# Nucleotide metabolism - Parabacteroides faecis
KEGG pathway pfai01232
Organism: Parabacteroides faecis (Prokaryotes > Bacteria > Bacteroidota > Parabacteroides)
Projected from a reference pathway through KEGG orthologs, so not all of it need apply to this organism.
Class: Pathway map

## Guanine ribonucleotide biosynthesis, IMP => GDP,GTP (module M00050, complete in this genome)
1) IMP => Xanthosine 5'-phosphate. IMP + NAD+ + H2O <=> Xanthosine 5'-phosphate + NADH + H+ (R01130, EC 1.1.1.205). Catalysed by IMP dehydrogenase: NXY11_13900, guaB (NXY11_25920).
2) Xanthosine 5'-phosphate => GMP. ATP + Xanthosine 5'-phosphate + Ammonia <=> AMP + Diphosphate + GMP (R01230, EC 6.3.5.2). Catalysed by GMP synthase (glutamine-hydrolysing): guaA (NXY11_02470). Alternatively: ATP + Xanthosine 5'-phosphate + L-Glutamine + H2O <=> AMP + Diphosphate + GMP + L-Glutamate (R01231, EC 6.3.5.2). Catalysed by GMP synthase (glutamine-hydrolysing): guaA.
3) GMP <=> GDP. ATP + GMP <=> ADP + GDP (R00332, EC 2.7.4.8). Catalysed by guanylate kinase: gmk (NXY11_02545).
4) GDP <=> GTP. ATP + GDP <=> ADP + GTP (R00330, EC 2.7.4.6). Catalysed by nucleoside-diphosphate kinase: ndk (NXY11_13320).

## Pyrimidine ribonucleotide biosynthesis, UMP => UDP/UTP,CDP/CTP (module M00052, complete in this genome)
1) UMP <=> UDP. ATP + UMP <=> ADP + UDP (R00158, EC 2.7.4.22). Catalysed by uridylate kinase: pyrH (NXY11_23830).
2) UDP <=> UTP. ATP + UDP <=> ADP + UTP (R00156, EC 2.7.4.6). Catalysed by nucleoside-diphosphate kinase: ndk.
3) UTP => CTP. ATP + UTP + Ammonia <=> ADP + Orthophosphate + CTP (R00571, EC 6.3.4.2). Catalysed by CTP synthase: NXY11_02115. Alternatively: ATP + UTP + L-Glutamine + H2O <=> ADP + Orthophosphate + CTP + L-Glutamate (R00573, EC 6.3.4.2). Catalysed by CTP synthase: NXY11_02115.
4) CTP <=> CDP. ATP + CDP <=> ADP + CTP (R00570, EC 2.7.4.6). Catalysed by nucleoside-diphosphate kinase: ndk.

## Adenine ribonucleotide biosynthesis, IMP => ADP,ATP (module M00049, complete in this genome)
1) IMP => N6-(1,2-Dicarboxyethyl)-AMP. GTP + IMP + L-Aspartate <=> GDP + Orthophosphate + N6-(1,2-Dicarboxyethyl)-AMP (R01135, EC 6.3.4.4). Catalysed by adenylosuccinate synthase: NXY11_15950.
2) N6-(1,2-Dicarboxyethyl)-AMP => AMP. N6-(1,2-Dicarboxyethyl)-AMP <=> Fumarate + AMP (R01083, EC 4.3.2.2). Catalysed by adenylosuccinate lyase: purB (NXY11_16650).
3) AMP <=> ADP. ATP + AMP <=> 2 ADP (R00127, EC 2.7.4.3). Catalysed by adenylate kinase: NXY11_14175.
4) ADP <=> ATP. ATP + NDP <=> ADP + Nucleoside triphosphate (R00331, EC 2.7.4.6). Catalysed by nucleoside-diphosphate kinase: ndk.

## Deoxyribonucleotide biosynthesis, ADP/GDP/CDP/UDP => dATP/dGTP/dCTP/dUTP (module M00053, partly present)
1) ADP => dADP. dADP + Thioredoxin disulfide + H2O <=> Thioredoxin + ADP (R02017, EC 1.17.4.1). Catalysed by ribonucleoside-diphosphate reductase alpha chain: NXY11_00010.
2) dADP <=> dATP. ATP + dADP <=> ADP + dATP (R01137, EC 2.7.4.6). Catalysed by nucleoside-diphosphate kinase: ndk.
3) New starting compound: GDP => dGDP. dGDP + Thioredoxin disulfide + H2O <=> GDP + Thioredoxin (R02019, EC 1.17.4.1). Catalysed by ribonucleoside-diphosphate reductase alpha chain: NXY11_00010.
4) dGDP <=> dGTP. ATP + dGDP <=> ADP + dGTP (R01857, EC 2.7.4.6). Catalysed by nucleoside-diphosphate kinase: ndk.
5) New starting compound: CDP => dCDP. dCDP + Thioredoxin disulfide + H2O <=> Thioredoxin + CDP (R02024, EC 1.17.4.1). Catalysed by ribonucleoside-diphosphate reductase alpha chain: NXY11_00010.
6) dCDP <=> dCTP. ATP + dCDP <=> ADP + dCTP (R02326, EC 2.7.4.6). Catalysed by nucleoside-diphosphate kinase: ndk.
7) New starting compound: UDP <=> dUDP. dUDP + Thioredoxin disulfide + H2O <=> Thioredoxin + UDP (R02018, EC 1.17.4.1). Catalysed by ribonucleoside-diphosphate reductase alpha chain: NXY11_00010.
8) dUDP <=> dUTP. ATP + dUDP <=> ADP + dUTP (R02331, EC 2.7.4.6). Catalysed by nucleoside-diphosphate kinase: ndk.

## Pyrimidine deoxyribonucleotide biosynthesis, UDP => dTTP (module M00938, partly present)
1) UDP <=> dUDP. Reaction R02018 (NXY11_00010), as in step 7 of module M00053.
2) dUDP <=> dUTP. Reaction R02331 (ndk), as in step 8 of module M00053.
3) dUTP => dUMP. dUTP + H2O <=> dUMP + Diphosphate (R02100, EC 3.6.1.23). Catalysed by dUTP diphosphatase: dut (NXY11_22915).
4) dUMP => dTMP. dUMP + 5,10-Methylenetetrahydrofolate <=> Dihydrofolate + dTMP (R02101, EC 2.1.1.45). Catalysed by thymidylate synthase: NXY11_16535.
5) dTMP => dTDP. Reaction R02094. No gene is listed for this step.
6) dTDP <=> dTTP. ATP + dTDP <=> ADP + dTTP (R02093, EC 2.7.4.6). Catalysed by nucleoside-diphosphate kinase: ndk.

## Adenine ribonucleotide degradation, AMP => Urate (module M00958, partly present)
1) AMP => IMP. Reaction R00181. No gene is listed for this step.
2) IMP => Inosine. IMP + H2O <=> Inosine + Orthophosphate (R01126, EC 3.1.3.5). Catalysed by 5'-nucleotidase: NXY11_03555; 5'/3'-nucleotidase: surE (NXY11_24355).
3) From the substrate of step 1: AMP => Adenosine. AMP + H2O <=> Adenosine + Orthophosphate (R00183, EC 3.1.3.5). Catalysed by 5'-nucleotidase: NXY11_03555; 5'/3'-nucleotidase: surE.
4) Adenosine => Inosine. Adenosine + H2O <=> Inosine + Ammonia (R01560, EC 3.5.4.4). Catalysed by adenosine deaminase: NXY11_04255; purine-nucleoside/S-methyl-5'-thioadenosine phosphorylase / adenosine deaminase: pgeF (NXY11_14165).
5) Inosine <=> Hypoxanthine. Inosine + Orthophosphate <=> Hypoxanthine + alpha-D-Ribose 1-phosphate (R01863, EC 2.4.2.1). Catalysed by purine-nucleoside phosphorylase: NXY11_06070; purine-nucleoside/S-methyl-5'-thioadenosine phosphorylase / adenosine deaminase: pgeF.
6) Hypoxanthine => Xanthine. Reaction R01768 or R01769. No gene is listed for this step.
7) Xanthine => Urate. Reaction R02103 or R02107. No gene is listed for this step.

## Guanine ribonucleotide degradation, GMP => Urate (module M00959, partly present)
1) GMP => Guanosine. GMP + H2O <=> Guanosine + Orthophosphate (R01227, EC 3.1.3.5). Catalysed by 5'-nucleotidase: NXY11_03555; 5'/3'-nucleotidase: surE.
2) Guanosine <=> Guanine. Guanosine + Orthophosphate <=> Guanine + alpha-D-Ribose 1-phosphate (R02147, EC 2.4.2.1). Catalysed by purine-nucleoside phosphorylase: NXY11_06070; purine-nucleoside/S-methyl-5'-thioadenosine phosphorylase / adenosine deaminase: pgeF.
3) Guanine => Xanthine. Guanine + H2O <=> Xanthine + Ammonia (R01676, EC 3.5.4.3). Catalysed by guanine deaminase: guaD (NXY11_08835).
4) Xanthine => Urate. Reaction R02103 or R02107. No gene is listed for this step.

## Further reactions
AMP => Adenine. AMP + H2O <=> Adenine + D-Ribose 5-phosphate (R00182, EC 3.2.2.4). Catalysed by AMP nucleosidase: NXY11_08760.
Hypoxanthine => IMP. IMP + Diphosphate <=> Hypoxanthine + 5-Phospho-alpha-D-ribose 1-diphosphate (R01132, EC 2.4.2.8). Catalysed by hypoxanthine phosphoribosyltransferase: hpt (NXY11_14180).
dGMP => Deoxyguanosine. dGMP + H2O <=> Deoxyguanosine + Orthophosphate (R01968, EC 3.1.3.5). Catalysed by 5'-nucleotidase: NXY11_03555; 5'/3'-nucleotidase: surE.
Deoxyguanosine <=> Guanine. Deoxyguanosine + Orthophosphate <=> Guanine + 2-Deoxy-D-ribose 1-phosphate (R01969, EC 2.4.2.1). Catalysed by purine-nucleoside phosphorylase: NXY11_06070.
Guanine => GMP. GMP + Diphosphate <=> Guanine + 5-Phospho-alpha-D-ribose 1-diphosphate (R01229, EC 2.4.2.22, 2.4.2.8). Catalysed by hypoxanthine phosphoribosyltransferase: hpt; xanthine phosphoribosyltransferase: xpt (NXY11_02210).
dGMP <=> dGDP. ATP + dGMP <=> ADP + dGDP (R02090, EC 2.7.4.8). Catalysed by guanylate kinase: gmk.
Uracil => UMP. UMP + Diphosphate <=> Uracil + 5-Phospho-alpha-D-ribose 1-diphosphate (R00966, EC 2.4.2.9). Catalysed by uracil phosphoribosyltransferase: upp (NXY11_03995).
UMP => Uridine. UMP + H2O <=> Uridine + Orthophosphate (R00963, EC 3.1.3.5). Catalysed by 5'-nucleotidase: NXY11_03555; 5'/3'-nucleotidase: surE.
Uridine => UMP. ATP + Uridine <=> ADP + UMP (R00964, EC 2.7.1.48). Catalysed by uridine kinase: NXY11_22980.
Uridine => UMP. GTP + Uridine <=> GDP + UMP (R00968, EC 2.7.1.48). Catalysed by uridine kinase: NXY11_22980.
Uridine <=> Uracil. Uridine + Orthophosphate <=> Uracil + alpha-D-Ribose 1-phosphate (R01876, EC 2.4.2.3). Catalysed by uridine phosphorylase: NXY11_00590.
CMP => Cytidine. CMP + H2O <=> Cytidine + Orthophosphate (R00511, EC 3.1.3.5). Catalysed by 5'-nucleotidase: NXY11_03555; 5'/3'-nucleotidase: surE.
Cytidine => CMP. ATP + Cytidine <=> ADP + CMP (R00513, EC 2.7.1.48). Catalysed by uridine kinase: NXY11_22980.
CMP <=> CDP. ATP + CMP <=> ADP + CDP (R00512, EC 2.7.4.25). Catalysed by CMP/dCMP kinase: cmk (NXY11_16580).
Cytidine => CMP. GTP + Cytidine <=> GDP + CMP (R00517, EC 2.7.1.48). Catalysed by uridine kinase: NXY11_22980.
Cytidine => Uridine. Cytidine + H2O <=> Uridine + Ammonia (R01878, EC 3.5.4.5). Catalysed by cytidine deaminase: NXY11_00695.
dCMP => dUMP. dCMP + H2O <=> dUMP + Ammonia (R01663, EC 3.5.4.12). Catalysed by dCMP deaminase: NXY11_00210.
dUMP => Deoxyuridine. dUMP + H2O <=> Deoxyuridine + Orthophosphate (R02102, EC 3.1.3.5). Catalysed by 5'-nucleotidase: NXY11_03555; 5'/3'-nucleotidase: surE.
dCMP => Deoxycytidine. dCMP + H2O <=> Deoxycytidine + Orthophosphate (R01664, EC 3.1.3.5). Catalysed by 5'-nucleotidase: NXY11_03555; 5'/3'-nucleotidase: surE.
dCMP <=> dCDP. ATP + dCMP <=> ADP + dCDP (R01665, EC 2.7.4.25). Catalysed by CMP/dCMP kinase: cmk.
Deoxycytidine => Deoxyuridine. Deoxycytidine + H2O <=> Deoxyuridine + Ammonia (R02485, EC 3.5.4.5). Catalysed by cytidine deaminase: NXY11_00695.
dTMP => Thymidine. dTMP + H2O <=> Thymidine + Orthophosphate (R01569, EC 3.1.3.5). Catalysed by 5'-nucleotidase: NXY11_03555; 5'/3'-nucleotidase: surE.
dTTP => dTMP. dTTP + H2O <=> dTMP + Diphosphate (R11323, EC 3.6.1.-). Catalysed by nucleoside triphosphate pyrophosphatase: NXY11_02620.
Adenosine <=> Adenine. Adenosine + Orthophosphate <=> Adenine + alpha-D-Ribose 1-phosphate (R01561, EC 2.4.2.1). Catalysed by purine-nucleoside phosphorylase: NXY11_06070; purine-nucleoside/S-methyl-5'-thioadenosine phosphorylase / adenosine deaminase: pgeF.
Xanthine => Xanthosine 5'-phosphate. Xanthosine 5'-phosphate + Diphosphate <=> Xanthine + 5-Phospho-alpha-D-ribose 1-diphosphate (R02142, EC 2.4.2.22, 2.4.2.8). Catalysed by hypoxanthine phosphoribosyltransferase: hpt; xanthine phosphoribosyltransferase: xpt.
Xanthosine 5'-phosphate => Xanthosine. Xanthosine 5'-phosphate + H2O <=> Xanthosine + Orthophosphate (R02719, EC 3.1.3.5). Catalysed by 5'-nucleotidase: NXY11_03555; 5'/3'-nucleotidase: surE.
Xanthosine <=> Xanthine. Xanthosine + Orthophosphate <=> Xanthine + alpha-D-Ribose 1-phosphate (R02297, EC 2.4.2.1). Catalysed by purine-nucleoside phosphorylase: NXY11_06070.
ATP => dATP. ATP + Formate <=> dATP + CO2 + H2O (R11634, EC 1.1.98.6). Catalysed by ribonucleoside-triphosphate reductase (formate): NXY11_18650.
GTP => dGTP. GTP + Formate <=> dGTP + CO2 + H2O (R11633, EC 1.1.98.6). Catalysed by ribonucleoside-triphosphate reductase (formate): NXY11_18650.
UTP => UMP. UTP + H2O <=> UMP + Diphosphate (R00662, EC 3.6.1.-). Catalysed by nucleoside triphosphate pyrophosphatase: NXY11_02620.
UTP => dUTP. UTP + Formate <=> dUTP + CO2 + H2O (R11635, EC 1.1.98.6). Catalysed by ribonucleoside-triphosphate reductase (formate): NXY11_18650.
CTP => CMP. CTP + H2O <=> CMP + Diphosphate (R00515, EC 3.6.1.-). Catalysed by nucleoside triphosphate pyrophosphatase: NXY11_02620.
CTP => dCTP. CTP + Formate <=> dCTP + CO2 + H2O (R11636, EC 1.1.98.6). Catalysed by ribonucleoside-triphosphate reductase (formate): NXY11_18650.
XTP => Xanthosine 5'-phosphate. XTP + H2O <=> Xanthosine 5'-phosphate + Diphosphate (R02720, EC 3.6.1.66). Catalysed by XTP/dITP diphosphohydrolase: NXY11_21385.
dIDP <=> dITP. ATP + dIDP <=> ADP + dITP (R03530, EC 2.7.4.6). Catalysed by nucleoside-diphosphate kinase: ndk.
dITP => 2'-Deoxyinosine 5'-phosphate. dITP + H2O <=> 2'-Deoxyinosine 5'-phosphate + Diphosphate (R03531, EC 3.6.1.66). Catalysed by XTP/dITP diphosphohydrolase: NXY11_21385.
2'-Deoxyinosine 5'-phosphate => Deoxyinosine. 2'-Deoxyinosine 5'-phosphate + H2O <=> Deoxyinosine + Orthophosphate (R12958, EC 3.1.3.5). Catalysed by 5'-nucleotidase: NXY11_03555; 5'/3'-nucleotidase: surE.
Deoxyinosine <=> Hypoxanthine. Deoxyinosine + Orthophosphate <=> Hypoxanthine + 2-Deoxy-D-ribose 1-phosphate (R02748, EC 2.4.2.1). Catalysed by purine-nucleoside phosphorylase: NXY11_06070.
IDP <=> ITP. ATP + IDP <=> ADP + ITP (R00722, EC 2.7.4.6). Catalysed by nucleoside-diphosphate kinase: ndk.
dAMP <=> dADP. ATP + dAMP <=> ADP + dADP (R01547, EC 2.7.4.3). Catalysed by adenylate kinase: NXY11_14175.
dAMP => Deoxyadenosine. dAMP + H2O <=> Deoxyadenosine + Orthophosphate (R02088, EC 3.1.3.5). Catalysed by 5'-nucleotidase: NXY11_03555; 5'/3'-nucleotidase: surE.
Deoxyadenosine => Deoxyinosine. Deoxyadenosine + H2O <=> Deoxyinosine + Ammonia (R02556, EC 3.5.4.4). Catalysed by adenosine deaminase: NXY11_04255.
Deoxyadenosine <=> Adenine. Deoxyadenosine + Orthophosphate <=> Adenine + 2-Deoxy-D-ribose 1-phosphate (R02557, EC 2.4.2.1). Catalysed by purine-nucleoside phosphorylase: NXY11_06070.

## Modules complete in this genome
Adenine ribonucleotide biosynthesis, IMP => ADP,ATP (M00049)
Guanine ribonucleotide biosynthesis, IMP => GDP,GTP (M00050)
Pyrimidine ribonucleotide biosynthesis, UMP => UDP/UTP,CDP/CTP (M00052)
